GCA_000156175.1 (dienerlab/2026_strain_course): UMP biosynthesis II
Organism: an organism or community that the file does not name
11 reactions and 7 genes.

1. hydrogen-carbonate:L-glutamine amido-ligase (ADP-forming, carbamate-phosphorylating) (rxn00414_c0), EC 6.3.5.5
   H2O + 2 ATP + L-Glutamine + H2CO3 → Phosphate + 2 H+ + 2 ADP + Carbamoylphosphate + L-Glutamate  (cytosol)
   Genes: GG692710_1_1164 and GG692710_1_1165
   KEGG R00575; MetaNetX MNXR96485

2. Carbamoyl-phosphate:L-aspartate carbamoyltransferase (rxn01018_c0), EC 2.1.3.2
   Carbamoylphosphate + L-Aspartate ⇌ Phosphate + H+ + N-Carbamoyl-L-aspartate  (cytosol)
   Genes: GG692710_1_229
   KEGG R01397; MetaNetX MNXR96080

3. (S)-Dihydroorotate amidohydrolase (rxn01465_c0), EC 3.5.2.3
   H2O + S-Dihydroorotate ⇌ H+ + N-Carbamoyl-L-aspartate  (cytosol)
   Genes: GG692710_1_230
   KEGG R01993; MetaNetX MNXR97428

4. rxn07456 (rxn07456_c0), EC 6.3.5.5
   2 ATP + NH3 + H2CO3 → Phosphate + 2 H+ + 2 ADP + Carbamoylphosphate  (cytosol)
   Genes: GG692710_1_1164 and GG692710_1_1165
   KEGG R07641; MetaNetX MNXR96486

5. (S)-dihydroorotate:quinone oxidoreductase (rxn08335_c0), EC 1.3.98.1
   S-Dihydroorotate + Ubiquinone-8 → Orotate + Ubiquinol-8  (cytosol)

6. Orotidine-5'-phosphate:diphosphate phospho-alpha-D-ribosyl-transferase (rxn01362_c0), EC 2.4.2.10
   PRPP + Orotate → PPi + H+ + Orotidylic acid  (cytosol)
   Genes: GG692711_1_117
   KEGG R01870; MetaNetX MNXR102231

7. orotidine-5'-phosphate carboxy-lyase (UMP-forming) (rxn00710_c0), EC 4.1.1.23
   H+ + Orotidylic acid → CO2 + UMP  (cytosol)
   Genes: GG692710_1_233
   KEGG R00965; MetaNetX MNXR102190

8. dihydroorotic acid (menaquinone-8) (rxn08336_c0), EC 1.3.98.1
   S-Dihydroorotate + Menaquinone 8 → Orotate + Menaquinol 8  (cytosol)
   Genes: GG692710_1_232

9. 5-fluorouridine monophosphate:diphosphate phospho-alpha-D-ribosyl-transferase (rxn11759_c0), EC 2.4.2.10
   PRPP + 5-FU → PPi + 5-Fluorouridine monophosphate  (cytosol)
   Genes: GG692711_1_117
   KEGG R08231; MetaNetX MNXR95071

10. Fumarate dependent DHORD (rxn13251_c0), EC 1.3.98.1
   Fumarate + S-Dihydroorotate → Orotate + Succinate  (cytosol)
   Genes: GG692710_1_232
   KEGG R01867; MetaNetX MNXR97425

11. Dihydroorotate dehydrogenase (rxn27812_c0), EC 1.3.98.1
   O2 + S-Dihydroorotate → H2O2 + Orotate  (cytosol)
   Genes: GG692710_1_232